A KEGG organism pathway
Organism: Moraxella bovis (Prokaryotes > Bacteria > other Gammaproteobacteria > Moraxella)
Genes are placed on KEGG's reference pathway by orthology. The organism may not use every step.

[Reaction sequence 1]
1. D-Fructose 6-phosphate + D-Glyceraldehyde 3-phosphate <=> D-Erythrose 4-phosphate + D-Xylulose 5-phosphate (R01067, EC 2.2.1.1). Catalysed by transketolase: tkt (DQF64_10045).
2. D-Erythrose 4-phosphate + D-Fructose 6-phosphate <=> Sedoheptulose 7-phosphate + D-Glyceraldehyde 3-phosphate. Sedoheptulose 7-phosphate + D-Glyceraldehyde 3-phosphate <=> D-Erythrose 4-phosphate + D-Fructose 6-phosphate (R08575, EC 2.2.1.2). Catalysed by transaldolase: DQF64_06340.
3. Sedoheptulose 7-phosphate + D-Glyceraldehyde 3-phosphate <=> D-Ribose 5-phosphate + D-Xylulose 5-phosphate (R01641, EC 2.2.1.1). Catalysed by transketolase: tkt.
4. D-Xylulose 5-phosphate <=> D-Ribulose 5-phosphate. D-Ribulose 5-phosphate <=> D-Xylulose 5-phosphate (R01529, EC 5.1.3.1). Catalysed by ribulose-phosphate 3-epimerase: DQF64_10190.
5. D-Ribulose 5-phosphate <=> D-Ribose 5-phosphate. D-Ribose 5-phosphate <=> D-Ribulose 5-phosphate (R01056, EC 5.3.1.6). Catalysed by ribose 5-phosphate isomerase A: DQF64_05330.

[Reaction sequence 2]
1. Acetyl-CoA <=> Acetyl phosphate. Acetyl-CoA + Orthophosphate <=> CoA + Acetyl phosphate (R00230, EC 2.3.1.8). Catalysed by phosphate acetyltransferase: DQF64_03920.
2. Acetyl phosphate <=> Acetate. ATP + Acetate <=> ADP + Acetyl phosphate (R00315, EC 2.7.2.1). Catalysed by acetate kinase: DQF64_03915.

[Reaction sequence 3 (genes listed for only part of it)]
1. CO2 + D-Ribulose 1,5-bisphosphate <=> 3-Phospho-D-glycerate. Reaction R00024. No gene is listed for this step.
2. 3-Phospho-D-glycerate <=> 3-Phospho-D-glyceroyl phosphate. ATP + 3-Phospho-D-glycerate <=> ADP + 3-Phospho-D-glyceroyl phosphate (R01512, EC 2.7.2.3). Catalysed by phosphoglycerate kinase: pgk (DQF64_03145).
3. 3-Phospho-D-glyceroyl phosphate <=> D-Glyceraldehyde 3-phosphate. D-Glyceraldehyde 3-phosphate + Orthophosphate + NAD+ <=> 3-Phospho-D-glyceroyl phosphate + NADH + H+ (R01061, EC 1.2.1.12). Catalysed by glyceraldehyde 3-phosphate dehydrogenase (phosphorylating): DQF64_07120, DQF64_08915.
4. D-Glyceraldehyde 3-phosphate <=> Glycerone phosphate (R01015, EC 5.3.1.1). Catalysed by triosephosphate isomerase (TIM): DQF64_00935.
5. D-Glyceraldehyde 3-phosphate + Glycerone phosphate <=> D-Fructose 1,6-bisphosphate. D-Fructose 1,6-bisphosphate <=> Glycerone phosphate + D-Glyceraldehyde 3-phosphate (R01068, EC 4.1.2.13). Catalysed by fructose-bisphosphate aldolase, class II: DQF64_06500.
6. D-Fructose 1,6-bisphosphate <=> D-Fructose 6-phosphate. D-Fructose 1,6-bisphosphate + H2O <=> D-Fructose 6-phosphate + Orthophosphate (R00762, EC 3.1.3.11). Catalysed by fructose-1,6-bisphosphatase I: DQF64_11865.
7. D-Fructose 6-phosphate + D-Glyceraldehyde 3-phosphate <=> D-Erythrose 4-phosphate + D-Xylulose 5-phosphate. Reaction R01067 (tkt), as in step 1 of reaction sequence 1.
8. D-Erythrose 4-phosphate + Glycerone phosphate <=> Sedoheptulose 1,7-bisphosphate. Sedoheptulose 1,7-bisphosphate <=> Glycerone phosphate + D-Erythrose 4-phosphate (R01829, EC 4.1.2.13). Catalysed by fructose-bisphosphate aldolase, class II: DQF64_06500.
9. From the product of step 7: D-Erythrose 4-phosphate + D-Fructose 6-phosphate <=> Sedoheptulose 7-phosphate + D-Glyceraldehyde 3-phosphate. Reaction R08575 (DQF64_06340), as in step 2 of reaction sequence 1.
10. From the product of step 8: Sedoheptulose 1,7-bisphosphate <=> Sedoheptulose 7-phosphate. Reaction R01845. No gene is listed for this step.
11. Sedoheptulose 7-phosphate + D-Glyceraldehyde 3-phosphate <=> D-Ribose 5-phosphate + D-Xylulose 5-phosphate. Reaction R01641 (tkt), as in step 3 of reaction sequence 1.
12. D-Ribose 5-phosphate <=> D-Ribulose 5-phosphate. Reaction R01056 (DQF64_05330), as in step 5 of reaction sequence 1.
13. From the product of step 11: D-Xylulose 5-phosphate <=> D-Ribulose 5-phosphate. Reaction R01529 (DQF64_10190), as in step 4 of reaction sequence 1.
14. D-Ribulose 5-phosphate <=> D-Ribulose 1,5-bisphosphate. Reaction R01523. No gene is listed for this step.

[Reaction sequence 4 (genes listed for only part of it)]
1. beta-D-Glucose 6-phosphate <=> D-Glucono-1,5-lactone 6-phosphate. Reaction R02736 or R10907. No gene is listed for this step.
2. D-Glucono-1,5-lactone 6-phosphate <=> 6-Phospho-D-gluconate. Reaction R02035. No gene is listed for this step.
3. 6-Phospho-D-gluconate <=> D-Ribulose 5-phosphate. Reaction R01528 or R10221. No gene is listed for this step.
4. D-Ribulose 5-phosphate <=> D-Xylulose 5-phosphate. Reaction R01529 (DQF64_10190), as in step 4 of reaction sequence 1.
5. From the product of step 3: D-Ribulose 5-phosphate <=> D-Ribose 5-phosphate. Reaction R01056 (DQF64_05330), as in step 5 of reaction sequence 1.
6. D-Ribose 5-phosphate + D-Xylulose 5-phosphate <=> Sedoheptulose 7-phosphate + D-Glyceraldehyde 3-phosphate. Reaction R01641 (tkt), as in step 3 of reaction sequence 1.
7. Sedoheptulose 7-phosphate + D-Glyceraldehyde 3-phosphate <=> D-Erythrose 4-phosphate + D-Fructose 6-phosphate. Reaction R08575 (DQF64_06340), as in step 2 of reaction sequence 1.
8. D-Erythrose 4-phosphate + D-Xylulose 5-phosphate <=> D-Fructose 6-phosphate + D-Glyceraldehyde 3-phosphate. Reaction R01067 (tkt), as in step 1 of reaction sequence 1.
9. D-Fructose 6-phosphate <=> alpha-D-Glucose 6-phosphate. alpha-D-Glucose 6-phosphate <=> D-Fructose 6-phosphate (R13199, EC 5.3.1.9). Catalysed by glucose-6-phosphate isomerase: DQF64_00715.
10. alpha-D-Glucose 6-phosphate <=> beta-D-Glucose 6-phosphate (R02739, EC 5.3.1.9). Catalysed by glucose-6-phosphate isomerase: DQF64_00715.

[Reaction sequence 5 (genes listed for only part of it)]
1. L-Aspartate <=> 4-Phospho-L-aspartate. ATP + L-Aspartate <=> ADP + 4-Phospho-L-aspartate (R00480, EC 2.7.2.4). Catalysed by aspartate kinase: DQF64_04925.
2. 4-Phospho-L-aspartate <=> L-Aspartate 4-semialdehyde. L-Aspartate 4-semialdehyde + Orthophosphate + NADP+ <=> 4-Phospho-L-aspartate + NADPH + H+ (R02291, EC 1.2.1.11). Catalysed by aspartate-semialdehyde dehydrogenase: asd (DQF64_06980).
3. L-Aspartate 4-semialdehyde <=> L-2,4-Diaminobutanoate. L-Glutamate + L-Aspartate 4-semialdehyde <=> 2-Oxoglutarate + L-2,4-Diaminobutanoate (R06977, EC 2.6.1.76). Catalysed by diaminobutyrate-2-oxoglutarate transaminase: DQF64_03200.
4. L-2,4-Diaminobutanoate <=> N(gamma)-Acetyldiaminobutyrate. Reaction R06978. No gene is listed for this step.
5. N(gamma)-Acetyldiaminobutyrate <=> Ectoine. Reaction R06979. No gene is listed for this step.

[Further reactions]
* Acetyl-CoA <=> Malonyl-CoA. ATP + Acetyl-CoA + HCO3- <=> ADP + Orthophosphate + Malonyl-CoA (R00742, EC 6.4.1.2). Catalysed by acetyl-CoA carboxylase, biotin carboxylase subunit: accC (DQF64_07635), accC (DQF64_09135); acetyl-CoA carboxylase carboxyl transferase subunit alpha: DQF64_01030; acetyl-CoA carboxylase carboxyl transferase subunit beta: DQF64_11370; acetyl-CoA carboxylase biotin carboxyl carrier protein: accB (DQF64_07630), DQF64_07660, accB (DQF64_09130).
* 3-Hydroxypropionyl-CoA <=> Propenoyl-CoA. 3-Hydroxypropionyl-CoA <=> Propenoyl-CoA + H2O (R03045, EC 4.2.1.17). Catalysed by 3-hydroxyacyl-CoA dehydrogenase / enoyl-CoA hydratase / 3-hydroxybutyryl-CoA epimerase / enoyl-CoA isomerase: DQF64_00760.
* Succinate <=> Fumarate. Quinone + Succinate <=> Hydroquinone + Fumarate (R02164, EC 1.3.5.1). Catalysed by succinate dehydrogenase flavoprotein subunit: DQF64_00605; succinate dehydrogenase iron-sulfur subunit: sdhB (DQF64_00610); succinate dehydrogenase cytochrome b subunit: sdhC (DQF64_00595); succinate dehydrogenase membrane anchor subunit: sdhD (DQF64_00600).
* Fumarate <=> (S)-Malate. (S)-Malate <=> Fumarate + H2O (R01082, EC 4.2.1.2). Catalysed by fumarate hydratase, class I: DQF64_13395; fumarate hydratase, class II: fumC (DQF64_09715).
* Crotonoyl-CoA <=> (S)-3-Hydroxybutanoyl-CoA. (S)-3-Hydroxybutanoyl-CoA <=> Crotonoyl-CoA + H2O (R03026, EC 4.2.1.17). Catalysed by 3-hydroxyacyl-CoA dehydrogenase / enoyl-CoA hydratase / 3-hydroxybutyryl-CoA epimerase / enoyl-CoA isomerase: DQF64_00760.
* (S)-3-Hydroxybutanoyl-CoA <=> Acetoacetyl-CoA. (S)-3-Hydroxybutanoyl-CoA + NAD+ <=> Acetoacetyl-CoA + NADH + H+ (R01975, EC 1.1.1.35). Catalysed by 3-hydroxyacyl-CoA dehydrogenase / enoyl-CoA hydratase / 3-hydroxybutyryl-CoA epimerase / enoyl-CoA isomerase: DQF64_00760.
* Acetoacetyl-CoA <=> Acetyl-CoA. 2 Acetyl-CoA <=> CoA + Acetoacetyl-CoA (R00238, EC 2.3.1.16, 2.3.1.9). Catalysed by acetyl-CoA C-acetyltransferase: DQF64_07950; acetyl-CoA acyltransferase: DQF64_00780.
* Pyruvate <=> Phosphoenolpyruvate. ATP + Pyruvate + H2O <=> AMP + Phosphoenolpyruvate + Orthophosphate (R00199, EC 2.7.9.2). Catalysed by pyruvate, water dikinase: DQF64_05760.
* Oxaloacetate <=> (S)-Malate. (S)-Malate + NAD+ <=> Oxaloacetate + NADH + H+ (R00342, EC 1.1.1.37). Catalysed by malate dehydrogenase: DQF64_11605.
* 2-Oxoglutarate <=> Isocitrate. Isocitrate + NADP+ <=> 2-Oxoglutarate + CO2 + NADPH + H+ (R00267, EC 1.1.1.42). Catalysed by isocitrate dehydrogenase: DQF64_03900.
* Isocitrate <=> cis-Aconitate. Isocitrate <=> cis-Aconitate + H2O (R01900, EC 4.2.1.3). Catalysed by aconitate hydratase 2 / 2-methylisocitrate dehydratase: DQF64_03320.
* cis-Aconitate <=> Citrate. Citrate <=> cis-Aconitate + H2O (R01325, EC 4.2.1.3). Catalysed by aconitate hydratase 2 / 2-methylisocitrate dehydratase: DQF64_03320.
* Oxaloacetate + Acetyl-CoA <=> Citrate. Citrate + CoA <=> Acetyl-CoA + H2O + Oxaloacetate (R00351, EC 2.3.3.1). Catalysed by citrate synthase: gltA (DQF64_00590).
* Isocitrate <=> Oxalosuccinate. Isocitrate + NADP+ <=> Oxalosuccinate + NADPH + H+ (R01899, EC 1.1.1.42). Catalysed by isocitrate dehydrogenase: DQF64_03900.
* Oxalosuccinate <=> 2-Oxoglutarate. Oxalosuccinate <=> 2-Oxoglutarate + CO2 (R00268, EC 1.1.1.42). Catalysed by isocitrate dehydrogenase: DQF64_03900.
* 2-Oxoglutarate <=> L-Glutamate. L-Glutamate + NADP+ + H2O <=> 2-Oxoglutarate + Ammonia + NADPH + H+ (R00248, EC 1.4.1.4). Catalysed by glutamate dehydrogenase (NADP+): DQF64_11425.
* 5-Oxopentanoate <=> Glutarate. 5-Oxopentanoate + NAD+ + H2O <=> Glutarate + NADH + H+ (R02401, EC 1.2.1.20). Catalysed by succinate-semialdehyde dehydrogenase / glutarate-semialdehyde dehydrogenase: DQF64_05615.
* Glycine <=> L-Serine. 5,10-Methylenetetrahydrofolate + Glycine + H2O <=> Tetrahydrofolate + L-Serine (R00945, EC 2.1.2.1). Catalysed by glycine hydroxymethyltransferase: glyA (DQF64_05865).
* Hydroxypyruvate <=> D-Glycerate. D-Glycerate + NAD+ <=> Hydroxypyruvate + NADH + H+ (R01388, EC 1.1.1.29). Catalysed by glycerate dehydrogenase: DQF64_13305.
* 2-Phospho-D-glycerate <=> Phosphoenolpyruvate. 2-Phospho-D-glycerate <=> Phosphoenolpyruvate + H2O (R00658, EC 4.2.1.11). Catalysed by enolase 1/2/3: DQF64_09255.
* 5-Carboxy-2-pentenoyl-CoA <=> (3S)-3-Hydroxyadipyl-CoA. 5-Carboxy-2-pentenoyl-CoA + H2O <=> (3S)-3-Hydroxyadipyl-CoA (R06942, EC 4.2.1.17). Catalysed by 3-hydroxyacyl-CoA dehydrogenase / enoyl-CoA hydratase / 3-hydroxybutyryl-CoA epimerase / enoyl-CoA isomerase: DQF64_00760.
* (3S)-3-Hydroxyadipyl-CoA <=> 3-Oxoadipyl-CoA. (3S)-3-Hydroxyadipyl-CoA + NAD+ <=> 3-Oxoadipyl-CoA + NADH + H+ (R06941, EC 1.1.1.35). Catalysed by 3-hydroxyacyl-CoA dehydrogenase / enoyl-CoA hydratase / 3-hydroxybutyryl-CoA epimerase / enoyl-CoA isomerase: DQF64_00760.
* 3-Oxoadipyl-CoA <=> Succinyl-CoA. Succinyl-CoA + Acetyl-CoA <=> CoA + 3-Oxoadipyl-CoA (R00829, EC 2.3.1.16). Catalysed by acetyl-CoA acyltransferase: DQF64_00780.
* Formate + Tetrahydrofolate <=> 10-Formyltetrahydrofolate. Tetrahydrofolate + Formate + ATP <=> ADP + Orthophosphate + 10-Formyltetrahydrofolate (R00943, EC 6.3.4.3). Catalysed by formate--tetrahydrofolate ligase: DQF64_04810.
* 10-Formyltetrahydrofolate <=> 5,10-Methenyltetrahydrofolate. 5,10-Methenyltetrahydrofolate + H2O <=> 10-Formyltetrahydrofolate + H+ (R01655, EC 3.5.4.9). Catalysed by methylenetetrahydrofolate dehydrogenase (NADP+) / methenyltetrahydrofolate cyclohydrolase: folD (DQF64_06890).
* 5,10-Methenyltetrahydrofolate <=> 5,10-Methylenetetrahydrofolate. 5,10-Methylenetetrahydrofolate + NADP+ <=> 5,10-Methenyltetrahydrofolate + NADPH (R01220, EC 1.5.1.5). Catalysed by methylenetetrahydrofolate dehydrogenase (NADP+) / methenyltetrahydrofolate cyclohydrolase: folD.
* (2R)-3-Sulfolactate <=> 3-Sulfopyruvate. (2R)-3-Sulfolactate + NAD+ <=> 3-Sulfopyruvate + NADH + H+ (R07136, EC 1.1.1.37). Catalysed by malate dehydrogenase: DQF64_11605.
* 5-Carboxymethyl-2-hydroxymuconate <=> 5-Carboxy-2-oxohept-3-enedioate (R04379, EC 5.3.3.10). Catalysed by 5-carboxymethyl-2-hydroxymuconate isomerase: DQF64_01085.
* (S)-Malate <=> Pyruvate + CO2. (S)-Malate + NADP+ <=> Pyruvate + CO2 + NADPH + H+ (R00216, EC 1.1.1.40). Catalysed by malate dehydrogenase (oxaloacetate-decarboxylating)(NADP+): DQF64_10755.
* Sulfate <=> Adenylyl sulfate. ATP + Sulfate <=> Diphosphate + Adenylyl sulfate (R00529, EC 2.7.7.4). Catalysed by sulfate adenylyltransferase: sat (DQF64_09865).
* 3'-Phosphoadenylyl sulfate <=> Sulfite. Thioredoxin + 3'-Phosphoadenylyl sulfate <=> Thioredoxin disulfide + Sulfite + Adenosine 3',5'-bisphosphate (R02021, EC 1.8.4.8). Catalysed by phosphoadenosine phosphosulfate reductase: DQF64_09470.
* Sulfite <=> Hydrogen sulfide. Hydrogen sulfide + 3 NADP+ + 3 H2O <=> Sulfite + 3 NADPH + 3 H+ (R00858, EC 1.8.1.2). Catalysed by sulfite reductase (NADPH) hemoprotein beta-component: DQF64_09480.
* 3-(Methylthio)propanoyl-CoA <=> 3-(Methylthio)acryloyl-CoA. 3-(Methylthio)propanoyl-CoA + Acceptor <=> 3-(Methylthio)acryloyl-CoA + Reduced acceptor (R11130, EC 1.3.99.41). Catalysed by 3-(methylsulfanyl)propanoyl-CoA dehydrogenase: DQF64_08900, DQF64_12775.
* Nitrite <=> Nitrate. Nitrite + Acceptor + H2O <=> Nitrate + Reduced acceptor (R00798, EC 1.7.99.-). Catalysed by nitrate reductase gamma subunit: narI (DQF64_08870).
* Nitrate <=> Nitrite. Nitrate + Hydroquinone <=> Nitrite + Quinone + H2O (R09497, EC 1.7.5.1). Catalysed by nitrate reductase gamma subunit: narI.
* (Z)-But-2-ene-1,2,3-tricarboxylate <=> (2S,3R)-3-Hydroxybutane-1,2,3-tricarboxylate. (2S,3R)-3-Hydroxybutane-1,2,3-tricarboxylate <=> (Z)-But-2-ene-1,2,3-tricarboxylate + H2O (R04425, EC 4.2.1.99). Catalysed by aconitate hydratase 2 / 2-methylisocitrate dehydratase: DQF64_03320.
* Acetaldehyde <=> Acetate. Acetaldehyde + NADP+ + H2O <=> Acetate + NADPH + H+ (R00711, EC 1.2.1.-). Catalysed by aldehyde dehydrogenase: DQF64_03880.
* Glycolate <=> Glyoxylate. Glycolate + NAD+ <=> Glyoxylate + NADH + H+ (R00717, EC 1.1.1.29). Catalysed by glycerate dehydrogenase: DQF64_13305.
* Succinate <=> Succinyl-CoA. Succinyl-CoA + Acetate <=> Acetyl-CoA + Succinate (R10343, EC 2.8.3.18). Catalysed by succinyl-CoA:acetate CoA-transferase: DQF64_09165.
* (S)-Malate <=> Glyoxylate. (S)-Malate + CoA <=> Acetyl-CoA + H2O + Glyoxylate (R00472, EC 2.3.3.9). Catalysed by malate synthase: DQF64_05880.
* Pyruvate <=> Acetyl-CoA. Pyruvate + CoA + NAD+ <=> Acetyl-CoA + CO2 + NADH + H+ (R00209, EC 1.2.1.104). Catalysed by pyruvate dehydrogenase E1 component: aceE (DQF64_08195); dihydrolipoyl dehydrogenase: lpdA (DQF64_00675); pyruvate dehydrogenase E2 component (dihydrolipoyllysine-residue acetyltransferase): DQF64_08190.
* Succinate semialdehyde <=> Succinate. Succinate semialdehyde + NAD+ + H2O <=> Succinate + NADH + H+ (R00713, EC 1.2.1.16). Catalysed by succinate-semialdehyde dehydrogenase / glutarate-semialdehyde dehydrogenase: DQF64_05615.
* Succinate semialdehyde <=> Succinate. Succinate semialdehyde + NADP+ + H2O <=> Succinate + NADPH + H+ (R00714, EC 1.2.1.16, 1.2.1.79). Catalysed by succinate-semialdehyde dehydrogenase / glutarate-semialdehyde dehydrogenase: DQF64_05615.
* Oxaloacetate <=> Phosphoenolpyruvate. GTP + Oxaloacetate <=> GDP + Phosphoenolpyruvate + CO2 (R00431, EC 4.1.1.32). Catalysed by phosphoenolpyruvate carboxykinase (GTP): DQF64_08055.
* Oxaloacetate <=> Phosphoenolpyruvate. ITP + Oxaloacetate <=> IDP + Phosphoenolpyruvate + CO2 (R00726, EC 4.1.1.32). Catalysed by phosphoenolpyruvate carboxykinase (GTP): DQF64_08055.
* L-Glutamate <=> 2-Oxoglutarate. L-Glutamate + NAD+ + H2O <=> 2-Oxoglutarate + Ammonia + NADH + H+ (R00243, EC 1.4.1.2). Catalysed by glutamate dehydrogenase: DQF64_07885.
* 2-Oxoglutarate <=> Succinyl-CoA. 2-Oxoglutarate + CoA + NAD+ <=> Succinyl-CoA + CO2 + NADH + H+ (R08549, EC 1.2.1.105). Catalysed by 2-oxoglutarate dehydrogenase E1 component: DQF64_00665; dihydrolipoyl dehydrogenase: lpdA; 2-oxoglutarate dehydrogenase E2 component (dihydrolipoamide succinyltransferase): DQF64_00670.
* L-Glutamate <=> L-Glutamyl-tRNA(Glu). tRNA(Glu) + L-Glutamate + ATP <=> L-Glutamyl-tRNA(Glu) + Diphosphate + AMP (R05578, EC 6.1.1.17). Catalysed by glutamyl-tRNA synthetase: DQF64_02020.
* L-Glutamyl-tRNA(Glu) <=> (S)-4-Amino-5-oxopentanoate. L-Glutamyl-tRNA(Glu) + NADPH + H+ <=> (S)-4-Amino-5-oxopentanoate + tRNA(Glu) + NADP+ (R04109, EC 1.2.1.70). Catalysed by glutamyl-tRNA reductase: DQF64_02060.
* (S)-4-Amino-5-oxopentanoate <=> 5-Aminolevulinate. 5-Aminolevulinate <=> (S)-4-Amino-5-oxopentanoate (R02272, EC 5.4.3.8). Catalysed by glutamate-1-semialdehyde 2,1-aminomutase: hemL (DQF64_00075).
* 5-Aminolevulinate <=> Porphobilinogen. 2 5-Aminolevulinate <=> Porphobilinogen + 2 H2O (R00036, EC 4.2.1.24). Catalysed by porphobilinogen synthase: DQF64_10630.
* Porphobilinogen <=> Hydroxymethylbilane. 4 Porphobilinogen + H2O <=> Hydroxymethylbilane + 4 Ammonia (R00084, EC 2.5.1.61). Catalysed by hydroxymethylbilane synthase: DQF64_02240.
* Hydroxymethylbilane <=> Uroporphyrinogen III. Hydroxymethylbilane <=> Uroporphyrinogen III + H2O (R03165, EC 4.2.1.75). Catalysed by uroporphyrinogen-III synthase: DQF64_02235.
* Uroporphyrinogen III <=> Precorrin 2. 2 S-Adenosyl-L-methionine + Uroporphyrinogen III <=> 2 S-Adenosyl-L-homocysteine + Precorrin 2 (R03194, EC 2.1.1.107). Catalysed by uroporphyrin-III C-methyltransferase / precorrin-2 dehydrogenase / sirohydrochlorin ferrochelatase: cobA (DQF64_09460).
* Precorrin 2 <=> Sirohydrochlorin. Precorrin 2 + NAD+ <=> Sirohydrochlorin + NADH + H+ (R03947, EC 1.3.1.76). Catalysed by uroporphyrin-III C-methyltransferase / precorrin-2 dehydrogenase / sirohydrochlorin ferrochelatase: cobA.
* Isocitrate <=> Glyoxylate. Isocitrate <=> Succinate + Glyoxylate (R00479, EC 4.1.3.1). Catalysed by isocitrate/methylisocitrate lyase: DQF64_05875.
* 3-Phospho-D-glycerate <=> 3-Phosphonooxypyruvate. 3-Phospho-D-glycerate + NAD+ <=> 3-Phosphonooxypyruvate + NADH + H+ (R01513, EC 1.1.1.95). Catalysed by D-3-phosphoglycerate dehydrogenase / 2-oxoglutarate reductase: DQF64_03195.
* D-Ribose 5-phosphate <=> 5-Phospho-alpha-D-ribose 1-diphosphate. ATP + D-Ribose 5-phosphate <=> AMP + 5-Phospho-alpha-D-ribose 1-diphosphate (R01049, EC 2.7.6.1). Catalysed by ribose-phosphate pyrophosphokinase: DQF64_11860.
* L-Serine <=> O-Acetyl-L-serine. L-Serine + Acetyl-CoA <=> O-Acetyl-L-serine + CoA (R00586, EC 2.3.1.30). Catalysed by serine O-acetyltransferase: cysE (DQF64_07045).
* Hydrogen sulfide + O-Acetyl-L-serine <=> Acetate + L-Cysteine. O-Acetyl-L-serine + Hydrogen sulfide <=> L-Cysteine + Acetate (R00897, EC 2.5.1.47). Catalysed by cysteine synthase: cysK (DQF64_00300).
* L-Serine <=> 5,10-Methylenetetrahydromethanopterin. L-Serine + 5,6,7,8-Tetrahydromethanopterin <=> 5,10-Methylenetetrahydromethanopterin + Glycine + H2O (R09099, EC 2.1.2.1). Catalysed by glycine hydroxymethyltransferase: glyA.
* 2-Phospho-D-glycerate <=> 3-Phospho-D-glycerate (R01518, EC 5.4.2.11, 5.4.2.12). Catalysed by 2,3-bisphosphoglycerate-independent phosphoglycerate mutase: DQF64_03110; 2,3-bisphosphoglycerate-dependent phosphoglycerate mutase: DQF64_14150.
* alpha-D-Glucose 6-phosphate <=> beta-D-Fructose 6-phosphate (R02740, EC 5.3.1.9). Catalysed by glucose-6-phosphate isomerase: DQF64_00715.
* L-Aspartate 4-semialdehyde <=> (2S,4S)-4-Hydroxy-2,3,4,5-tetrahydrodipicolinate. L-Aspartate 4-semialdehyde + Pyruvate <=> (2S,4S)-4-Hydroxy-2,3,4,5-tetrahydrodipicolinate + H2O (R10147, EC 4.3.3.7). Catalysed by 4-hydroxy-tetrahydrodipicolinate synthase: DQF64_14200.
* L-2,4-Diaminobutanoate <=> 1,3-Diaminopropane. L-2,4-Diaminobutanoate <=> 1,3-Diaminopropane + CO2 (R07650, EC 4.1.1.86). Catalysed by L-2,4-diaminobutyrate decarboxylase: DQF64_03220.
* 3-Hydroxypimeloyl-CoA <=> 3-Oxopimeloyl-CoA. 3-Hydroxypimeloyl-CoA + NAD+ <=> 3-Oxopimeloyl-CoA + NADH + H+ (R05305, EC 1.1.1.35). Catalysed by 3-hydroxyacyl-CoA dehydrogenase / enoyl-CoA hydratase / 3-hydroxybutyryl-CoA epimerase / enoyl-CoA isomerase: DQF64_00760.
* 3-Oxopimeloyl-CoA <=> Glutaryl-CoA. 3-Oxopimeloyl-CoA + CoA <=> Glutaryl-CoA + Acetyl-CoA (R05586, EC 2.3.1.16). Catalysed by acetyl-CoA acyltransferase: DQF64_00780.
* Ammonia <=> L-Glutamine. ATP + L-Glutamate + Ammonia <=> ADP + Orthophosphate + L-Glutamine (R00253, EC 6.3.1.2). Catalysed by glutamine synthetase: glnA (DQF64_08150).
* O-Succinyl-L-homoserine + Hydrogen sulfide <=> L-Homocysteine + Succinate (R01288, EC 2.5.1.-). Catalysed by O-succinylhomoserine sulfhydrylase: DQF64_10300.
* Thiosulfate <=> Sulfite. Thiosulfate + Cyanide ion <=> Sulfite + Thiocyanate (R01931, EC 2.8.1.1). Catalysed by thiosulfate sulfurtransferase: DQF64_04225, DQF64_10460.
* D-Glucose 1-phosphate <=> UDP-glucose. UTP + D-Glucose 1-phosphate <=> Diphosphate + UDP-glucose (R00289, EC 2.7.7.9). Catalysed by UTP--glucose-1-phosphate uridylyltransferase: DQF64_00710.
* UDP-glucose <=> UDP-glucuronate. UDP-glucose + H2O + 2 NAD+ <=> UDP-glucuronate + 2 NADH + 2 H+ (R00286, EC 1.1.1.22). Catalysed by UDPglucose 6-dehydrogenase: DQF64_00720.
* O-Phospho-L-serine <=> L-Serine. O-Phospho-L-serine + H2O <=> L-Serine + Orthophosphate (R00582, EC 3.1.3.3). Catalysed by phosphoserine phosphatase: serB (DQF64_01045).
* D-Fructose 1-phosphate <=> Glycerone phosphate. D-Fructose 1-phosphate <=> Glycerone phosphate + D-Glyceraldehyde (R02568, EC 4.1.2.13). Catalysed by fructose-bisphosphate aldolase, class II: DQF64_06500.
* Pyridoxamine <=> Pyridoxal. Pyridoxamine + H2O + Oxygen <=> Pyridoxal + Ammonia + Hydrogen peroxide (R01710, EC 1.4.3.5). Catalysed by pyridoxamine 5'-phosphate oxidase: pdxH (DQF64_05030).
* Pyridoxine <=> Pyridoxal. Pyridoxine + Oxygen <=> Pyridoxal + Hydrogen peroxide (R01711, EC 1.4.3.5). Catalysed by pyridoxamine 5'-phosphate oxidase: pdxH.
* L-Homoserine <=> O-Phospho-L-homoserine. ATP + L-Homoserine <=> ADP + O-Phospho-L-homoserine (R01771, EC 2.7.1.39). Catalysed by homoserine kinase type II: DQF64_01315.
* O-Phospho-L-homoserine <=> L-Threonine. O-Phospho-L-homoserine + H2O <=> L-Threonine + Orthophosphate (R01466, EC 4.2.3.1). Catalysed by threonine synthase: DQF64_14350.
* L-Threonine <=> Glycine. L-Threonine <=> Glycine + Acetaldehyde (R00751, EC 4.1.2.48). Catalysed by threonine aldolase: DQF64_01250.
* L-Homoserine <=> L-Aspartate 4-semialdehyde. L-Homoserine + NAD+ <=> L-Aspartate 4-semialdehyde + NADH + H+ (R01773, EC 1.1.1.3). Catalysed by homoserine dehydrogenase: DQF64_12040.
* L-Homoserine <=> L-Aspartate 4-semialdehyde. L-Homoserine + NADP+ <=> L-Aspartate 4-semialdehyde + NADPH + H+ (R01775, EC 1.1.1.3). Catalysed by homoserine dehydrogenase: DQF64_12040.
* L-Homoserine <=> O-Succinyl-L-homoserine. Succinyl-CoA + L-Homoserine <=> CoA + O-Succinyl-L-homoserine (R01777, EC 2.3.1.46). Catalysed by homoserine O-acetyltransferase/O-succinyltransferase: DQF64_02935.
* N-Succinyl-LL-2,6-diaminoheptanedioate <=> LL-2,6-Diaminoheptanedioate. N-Succinyl-LL-2,6-diaminoheptanedioate + H2O <=> Succinate + LL-2,6-Diaminoheptanedioate (R02734, EC 3.5.1.18). Catalysed by succinyl-diaminopimelate desuccinylase: DQF64_14115.
* LL-2,6-Diaminoheptanedioate <=> meso-2,6-Diaminoheptanedioate (R02735, EC 5.1.1.7). Catalysed by diaminopimelate epimerase: DQF64_05530.
* meso-2,6-Diaminoheptanedioate <=> L-Lysine. meso-2,6-Diaminoheptanedioate <=> L-Lysine + CO2 (R00451, EC 4.1.1.20). Catalysed by diaminopimelate decarboxylase: lysA (DQF64_08805).
* D-Fructose <=> D-Fructose 1-phosphate. Protein N(pi)-phospho-L-histidine + D-Fructose <=> Protein histidine + D-Fructose 1-phosphate (R03232, EC 2.7.1.202). Catalysed by fructose PTS system EIIBC or EIIC component: DQF64_09095.
* 7-Methyl-3-oxo-6-octenoyl-CoA <=> 5-Methylhex-4-enoyl-CoA + Acetyl-CoA. 7-Methyl-3-oxo-6-octenoyl-CoA + CoA <=> 5-Methylhex-4-enoyl-CoA + Acetyl-CoA (R08091, EC 2.3.1.16). Catalysed by acetyl-CoA acyltransferase: DQF64_00780.
* (2E)-5-Methylhexa-2,4-dienoyl-CoA <=> 3-Hydroxy-5-methylhex-4-enoyl-CoA. (2E)-5-Methylhexa-2,4-dienoyl-CoA + H2O <=> 3-Hydroxy-5-methylhex-4-enoyl-CoA (R08093, EC 4.2.1.17). Catalysed by 3-hydroxyacyl-CoA dehydrogenase / enoyl-CoA hydratase / 3-hydroxybutyryl-CoA epimerase / enoyl-CoA isomerase: DQF64_00760.
* 3-Hydroxy-5-methylhex-4-enoyl-CoA <=> 5-Methyl-3-oxo-4-hexenoyl-CoA. 3-Hydroxy-5-methylhex-4-enoyl-CoA + NAD+ <=> 5-Methyl-3-oxo-4-hexenoyl-CoA + NADH + H+ (R08094, EC 1.1.1.35). Catalysed by 3-hydroxyacyl-CoA dehydrogenase / enoyl-CoA hydratase / 3-hydroxybutyryl-CoA epimerase / enoyl-CoA isomerase: DQF64_00760.
* 5-Methyl-3-oxo-4-hexenoyl-CoA <=> 3-Methylcrotonyl-CoA. 5-Methyl-3-oxo-4-hexenoyl-CoA + CoA <=> 3-Methylcrotonyl-CoA + Acetyl-CoA (R08095, EC 2.3.1.16). Catalysed by acetyl-CoA acyltransferase: DQF64_00780.
* O-Phospho-L-serine <=> 3-Phosphonooxypyruvate. O-Phospho-L-serine + 2-Oxoglutarate <=> 3-Phosphonooxypyruvate + L-Glutamate (R04173, EC 2.6.1.52). Catalysed by phosphoserine aminotransferase: DQF64_08505.
* 2,3,4,5-Tetrahydrodipicolinate <=> (2S,4S)-4-Hydroxy-2,3,4,5-tetrahydrodipicolinate. 2,3,4,5-Tetrahydrodipicolinate + NAD+ + H2O <=> (2S,4S)-4-Hydroxy-2,3,4,5-tetrahydrodipicolinate + NADH + H+ (R04198, EC 1.17.1.8). Catalysed by 4-hydroxy-tetrahydrodipicolinate reductase: DQF64_00125.
* 2,3,4,5-Tetrahydrodipicolinate <=> (2S,4S)-4-Hydroxy-2,3,4,5-tetrahydrodipicolinate. 2,3,4,5-Tetrahydrodipicolinate + NADP+ + H2O <=> (2S,4S)-4-Hydroxy-2,3,4,5-tetrahydrodipicolinate + NADPH + H+ (R04199, EC 1.17.1.8). Catalysed by 4-hydroxy-tetrahydrodipicolinate reductase: DQF64_00125.
* 2,3,4,5-Tetrahydrodipicolinate <=> N-Succinyl-2-L-amino-6-oxoheptanedioate. Succinyl-CoA + 2,3,4,5-Tetrahydrodipicolinate + H2O <=> CoA + N-Succinyl-2-L-amino-6-oxoheptanedioate (R04365, EC 2.3.1.117). Catalysed by 2,3,4,5-tetrahydropyridine-2,6-dicarboxylate N-succinyltransferase: dapD (DQF64_03280).
* N-Succinyl-LL-2,6-diaminoheptanedioate <=> N-Succinyl-2-L-amino-6-oxoheptanedioate. N-Succinyl-LL-2,6-diaminoheptanedioate + 2-Oxoglutarate <=> N-Succinyl-2-L-amino-6-oxoheptanedioate + L-Glutamate (R04475, EC 2.6.1.17). Catalysed by acetylornithine/N-succinyldiaminopimelate aminotransferase: DQF64_06755.
* Benzoylacetyl-CoA <=> Benzoyl-CoA. Benzoylacetyl-CoA + CoA <=> Benzoyl-CoA + Acetyl-CoA (R05506, EC 2.3.1.16). Catalysed by acetyl-CoA acyltransferase: DQF64_00780.
* 3,24-Dioxocholest-4-en-26-oyl-CoA <=> 3-Oxochol-4-en-24-oyl-CoA. 3,24-Dioxocholest-4-en-26-oyl-CoA + CoA <=> 3-Oxochol-4-en-24-oyl-CoA + Propanoyl-CoA (R13467, EC 2.3.1.16). Catalysed by acetyl-CoA acyltransferase: DQF64_00780.
* 3,22-Dioxochol-4-en-24-oyl-CoA <=> 3-Oxopregnene-20-carboxyl-CoA. 3,22-Dioxochol-4-en-24-oyl-CoA + CoA <=> 3-Oxopregnene-20-carboxyl-CoA + Acetyl-CoA (R13471, EC 2.3.1.16). Catalysed by acetyl-CoA acyltransferase: DQF64_00780.
* 3-[(3aS,4S,5R,7aS)-5-Hydroxy-7a-methyl-1-oxooctahydro-1H-inden-4-yl]-3-oxopropanoyl-CoA <=> (3aS,4S,5R,7aS)-5-Hydroxy-7a-methyl-1-oxooctahydro-1H-indene-4-carboxyl-CoA + Acetyl-CoA. 3-[(3aS,4S,5R,7aS)-5-Hydroxy-7a-methyl-1-oxooctahydro-1H-inden-4-yl]-3-oxopropanoyl-CoA + CoA <=> (3aS,4S,5R,7aS)-5-Hydroxy-7a-methyl-1-oxooctahydro-1H-indene-4-carboxyl-CoA + Acetyl-CoA (R13479, EC 2.3.1.16). Catalysed by acetyl-CoA acyltransferase: DQF64_00780.
* 9-Carboxy-6-methyl-3,7-dioxononanoyl-CoA <=> 7-Carboxy-4-methyl-5-oxoheptanoyl-CoA. 9-Carboxy-6-methyl-3,7-dioxononanoyl-CoA + CoA <=> 7-Carboxy-4-methyl-5-oxoheptanoyl-CoA + Acetyl-CoA (R13483, EC 2.3.1.16). Catalysed by acetyl-CoA acyltransferase: DQF64_00780.

[Other genes on the map]
* fdx (DQF64_06525): ISC system 2Fe-2S type ferredoxin [K04755]

The pathway described above: Microbial metabolism in diverse environments - Moraxella bovis
KEGG pathway mboi01120
Class: Pathway map

[Modules complete in this genome]
* Pentose phosphate pathway, non-oxidative phase, fructose-6P => ribose-5P (M00007)
* Phosphate acetyltransferase-acetate kinase pathway, acetyl-CoA => acetate (M00579)

[Related pathways]
* Glycolysis / Gluconeogenesis; Citrate cycle (TCA cycle); Pentose phosphate pathway; Fructose and mannose metabolism; Purine metabolism; Glycine, serine and threonine metabolism; Lysine biosynthesis; Lysine degradation; Tyrosine metabolism; Phenylalanine metabolism; Benzoate degradation; Inositol phosphate metabolism; Pyruvate metabolism; Glyoxylate and dicarboxylate metabolism; Methane metabolism; Carbon fixation by Calvin cycle; Other carbon fixation pathways; Vitamin B6 metabolism; Nicotinate and nicotinamide metabolism; Pinene, camphor and geraniol degradation; Nitrogen metabolism; Sulfur metabolism; Caprolactam degradation
